Pathway: Nitrotoluene degradation - Rhodococcus sp. PBTS 1
KEGG pathway rhu00633
Organism: Rhodococcus sp. PBTS 1 (Prokaryotes > Bacteria > Actinomycetota > Rhodococcus)
Projected from a reference pathway through KEGG orthologs, so not all of it need apply to this organism.
Class: Metabolism > Xenobiotics biodegradation and metabolism

## Reactions
- Trinitrotoluene => 4-Hydroxylamino-2,6-dinitrotoluene. Trinitrotoluene + 2 NADPH + 2 H+ <=> 4-Hydroxylamino-2,6-dinitrotoluene + 2 NADP+ + H2O (R08014, EC 1.-.-.-). Catalysed by N-ethylmaleimide reductase: nemA_1 (A3Q40_00080), nemA_2 (A3Q40_02504).
- Trinitrotoluene => 4-Hydroxylamino-2,6-dinitrotoluene. Trinitrotoluene + 2 NADH + 2 H+ <=> 4-Hydroxylamino-2,6-dinitrotoluene + 2 NAD+ + H2O (R08017, EC 1.-.-.-). Catalysed by N-ethylmaleimide reductase: nemA_1, nemA_2.
- Trinitrotoluene => 2-Hydroxylamino-4,6-dinitrotoluene. Trinitrotoluene + 2 NADH + 2 H+ <=> 2-Hydroxylamino-4,6-dinitrotoluene + 2 NAD+ + H2O (R08042, EC 1.-.-.-). Catalysed by N-ethylmaleimide reductase: nemA_1, nemA_2.
